Tryptophan synthesis in Nitrobacter winogradskyi
Subsystem of Nitrobacter winogradskyi Nb-255 SEED model (ModelSEED/ProjectNotebooks), a genome-scale metabolic model of Nitrobacter winogradskyi. It holds 9 reactions and 7 genes.

1. Chorismate pyruvate-lyase (amino-accepting) (rxn00727), EC 4.1.3.27
   L-Glutamine + Chorismate => Pyruvate + L-Glutamate + H+ + Anthranilate  (cytosol)
   Genes: peg.2557

2. N-(5-Phospho-D-ribosyl)anthranilate:pyrophosphate (rxn00791), EC 2.4.2.18
   Anthranilate + PRPP => PPi + N-5-phosphoribosyl-anthranilate  (cytosol)
   Genes: peg.1891

3. N-(5-Phospho-beta-D-ribosyl)anthranilate ketol-isomerase (rxn02508), EC 5.3.1.24
   N-5-phosphoribosyl-anthranilate <=> 1-(2-carboxyphenylamino)-1-deoxyribulose 5-phosphate  (cytosol)
   Genes: peg.54

4. 1-(2-Carboxyphenylamino)-1-deoxy-D-ribulose-5-phosphate (rxn02507), EC 4.1.1.48
   H+ + 1-(2-carboxyphenylamino)-1-deoxyribulose 5-phosphate => H2O + CO2 + Indoleglycerol phosphate  (cytosol)
   Genes: peg.1892

5. L-Serine hydro-lyase (adding indoleglycerol-phosphate) (rxn01964), EC 4.2.1.20
   L-Serine + Indoleglycerol phosphate <=> H2O + L-Tryptophan + Glyceraldehyde3-phosphate  (cytosol)
   Genes: peg.52 and peg.53

6. L-Serine hydro-lyase (adding indoleglycerol-phosphate) (rxn00474), EC 4.2.1.20
   L-Serine + indol <=> H2O + L-Tryptophan  (cytosol)
   Genes: peg.52 and peg.53

7. (1S,2R)-1-C-(indol-3-yl)glycerol 3-phosphate (rxn01682), EC 4.1.2.8
   Indoleglycerol phosphate <=> Glyceraldehyde3-phosphate + indol  (cytosol)
   Genes: peg.52 and peg.53

8. N-(5'-Phospho-D-ribosylformimino)-5-amino-1- (rxn03175), EC 5.3.1.16
   phosphoribosylformiminoaicar-phosphate <=> phosphoribulosylformimino-AICAR-phosphate  (cytosol)
   Genes: peg.593

9. Chorismate pyruvate-lyase (amino-accepting) (rxn00726), EC 4.1.3.27
   NH3 + Chorismate => H2O + Pyruvate + H+ + Anthranilate  (cytosol)
   Genes: peg.2557